553199.9 (emmamglass/PATHGENN): Histidine metabolism
Organism: Cutibacterium acnes SK137
16 reactions and 18 genes.
The model file names no subsystems; reactions are grouped by the subsystem or pathway that their identifiers have in BiGG, VMH, KEGG or MetaCyc, so a group may be only a fragment of its pathway.
The model names genes by KEGG entries, such as pac:PPA2169. These are probably homologs, not this organism's own genes.

1. 4-imidazolone-5-propanoate amidohydrolase (rxn01642_c), EC 3.5.2.7
   4-Imidazolone-5-propanoate + H2O => N-Formimino-L-glutamate  (cytosol)
   Genes: pac:PPA2169

2. N-Formimino-L-glutamate iminohydrolase (rxn01640_c), EC 3.5.3.13
   H2O + N-Formimino-L-glutamate <=> N-Formyl-L-glutamate + NH3  (cytosol)
   Genes: lmb:C9I47_2251 or mno:Mnod_1040

3. 4,5-Dihydro-4-oxo-5-imidazolepropanoate hydro-lyase (rxn02085_c), EC 4.2.1.49
   4-Imidazolone-5-propanoate <=> Urocanate + H2O  (cytosol)
   Genes: pak:HMPREF0675_5229

4. Imidazole acetaldehyde:NAD+ oxidoreductase (rxn32516_c), EC 1.2.1.3
   Imidazole acetaldehyde + H2O + NAD <=> 4-Imidazoleacetate + NADH + 2 H+  (cytosol)
   Genes: sld:T261_0279

5. Phosphoribosyladenosine Triphosphate:Pyrophosphate Phosphoribosyltransferase (rxn19213_c), EC 2.4.2.17
   ATP + PRPP => PPi + H+ + Phosphoribosyl-ATP  (cytosol)
   Genes: pak:HMPREF0675_4470

6. Phosphoribosyl-Atp Pyrophosphatase (rxn19898_c), EC 3.6.1.31
   Phosphoribosyl-ATP + H2O => Phosphoribosyl-AMP + PPi + 2 H+  (cytosol)
   Genes: pak:HMPREF0675_4471

7. 1-(5-phospho-D-ribosyl)-AMP 1,6-hydrolase (rxn30697_c), EC 3.5.4.19
   H2O + Phosphoribosyl-AMP <=> phosphoribosylformiminoaicar-phosphate  (cytosol)
   Genes: pak:HMPREF0675_4188

8. 1-(5-Phosphoribosyl)-5-[(5-Phosphoribosylamino)Methylideneamino]Imidazole-4-Carboxamide Ketol-Isomerase (rxn20608_c), EC 5.3.1.16
   phosphoribosylformiminoaicar-phosphate <=> phosphoribulosylformimino-AICAR-phosphate  (cytosol)
   Genes: dau:Daud_1623

9. GLUTAMIDOTRANS-RXN (rxn19830_c), EC 2.4.2.-, 4.1.3.-, 4.3.2.10
   L-Glutamine + phosphoribulosylformimino-AICAR-phosphate => L-Glutamate + H+ + D-erythro-imidazol-glycerol-phosphate + AICAR  (cytosol)
   Genes: pak:HMPREF0675_4216 or pak:HMPREF0675_4424

10. 5-Amino-2-oxopentanoate:2-oxoglutarate aminotransferase (rxn38148_c), EC 2.6.1.9
   imidazole acetol-phosphate + L-Glutamate <=> L-histidinol-phosphate + 2-Oxoglutarate  (cytosol)
   Genes: pak:HMPREF0675_4214 or pak:HMPREF0675_3035

11. HISTIDPHOS-RXN (rxn30698_c), EC 3.1.3.15
   H2O + L-histidinol-phosphate => L-Histidinol + Phosphate  (cytosol)
   Genes: pak:HMPREF0675_4336

12. Histidinol dehydrogenase (rxn19896_c), EC 1.1.1.23
   NAD + L-Histidinol <=> NADH + H+ + L-Histidinal  (cytosol)
   Genes: pak:HMPREF0675_4213

13. Histidinal dehydrogenase (rxn19892_c), EC 1.1.1.23
   L-Histidinal + H2O + NAD <=> NADH + 2 H+ + L-Histidine  (cytosol)
   Genes: pak:HMPREF0675_4213

14. L-Histidine Ammonia-Lyase (Urocanate-Forming) (rxn00867_c), EC 4.3.1.3
   L-Histidine => Urocanate + NH3  (cytosol)
   Genes: pac:PPA2170

15. D-erythro-1-(Imidazol-4-yl)glycerol 3-phosphate hydro-lyase (rxn30708_c), EC 4.2.1.19
   D-erythro-imidazol-glycerol-phosphate => H2O + imidazole acetol-phosphate  (cytosol)
   Genes: pak:HMPREF0675_4215

16. N-Methylhistamine:Oxygen Oxidoreductase (Deaminating) (Copper-Containing) (rxn03195_c), EC 1.4.3.4
   3-Methylhistamine + H2O + O2 => Methylimidazoleacetaldehyde + NH3 + H2O2  (cytosol)
   Genes: pak:HMPREF0675_3297